Nucleotide interconversion in Escherichia coli 2756500
Subsystem of AGORA2 Escherichia coli 2756500, a genome-scale metabolic model of Escherichia coli 2756500, version 2.01. It holds 85 reactions and 72 genes.

reaction | equation | compartment | EC | gene rule | PMID
23PDE2: 2,3-Cyclic UMP 3-nucleotidohydrolase | 2,3-cyclic UMP(1-) + Water => 3-UMP(2-) + proton | cytosol | 3.1.4.16 | EC2756500_RS25470 or WP_001388792.1 | -
23PDE4: 2,3-Cyclic CMP 3-nucleotidohydrolase | 2,3-Cyclic CMP + Water => 3-cmp + proton | cytosol | 3.1.4.16 | WP_001388792.1 or EC2756500_RS25470 | -
23PDE7: 2,3-Cyclic AMP 3-nucleotidohydrolase | 2,3-Cyclic AMP + Water => 3-AMP(2-) + proton | cytosol | 3.1.4.16 | EC2756500_RS25470 or WP_001388792.1 | -
23PDE9: 2,3-Cyclic GMP 3-nucleotidohydrolase | 2,3-Cyclic GMP + Water => 3-GMP + proton | cytosol | 3.1.4.16 | WP_001388792.1 or EC2756500_RS25470 | -
ADK1: Adenylate Kinase | AMP + ATP <=> 2 ADP | cytosol | 2.7.4.3 | 1116012.3.756_17.peg | -
ADK2: adenylate kinase (Inorganic triphosphate) | AMP + triphosphate(5-) <=> ADP + Diphosphate | cytosol | 2.7.4.3 | EC2756500_RS03840 or WP_001488495.1 | -
ADK3: Adentylate Kinase (GTP) | AMP + GTP <=> ADP + GDP | cytosol | 2.7.4.10, 2.7.4.4 | 1116012.3.756_17.peg | -
ADNCYC: Adenylate Cyclase | ATP => 3,5-cyclic AMP(1-) + Diphosphate | cytosol | 4.6.1.1 | (WP_004005130.1 or EC2756500_RS19085 or EC2756500_RS23190) or (WP_004005130.1 or EC2756500_RS23190 or EC2756500_RS19085) | -
PDE1: 3, 5-Cyclic-Nucleotide Phosphodiesterase | 3,5-cyclic AMP(1-) + Water => AMP + proton | cytosol | 3.1.4.17, 3.1.4.53 | EC2756500_RS18970 | -
ADPRDP: ADPribose Diphosphatase | ADPribose + Water => AMP + 2 proton + alpha-D-Ribose 5-phosphate | cytosol | 3.6.1.13 | EC2756500_RS18980 | -
AMPN: AMP nucleosidase | AMP + Water => Adenine + alpha-D-Ribose 5-phosphate | cytosol | 3.2.2.4 | WP_001060244.1 or EC2756500_RS12140 | -
ADD: adenine deaminase | Adenine + Water + proton => Hypoxanthine + Ammonium | cytosol | 3.5.4.2 | EC2756500_RS22475 or WP_004005024.1 | -
HXAND: hypoxanthine dehydrogenase | Water + Hypoxanthine + Nicotinamide adenine dinucleotide => proton + Nicotinamide adenine dinucleotide - reduced + Xanthine | cytosol | 1.17.1.4 | EC2756500_RS02845 or EC2756500_RS17225 or EC2756500_RS17230 or EC2756500_RS17235 | -
PUNP7: Purine-Nucleoside Phosphorylase (Xanthosine) | hydrogenphosphate + xanthosine <=> alpha-D-Ribose 1-phosphate + Xanthine | cytosol | 2.4.2.-, 2.4.2.1 | EC2756500_RS26455 or WP_000224877.1 | -
PUNP1: Purine-Nucleoside Phosphorylase (Adenosine) | Adenosine + hydrogenphosphate <=> Adenine + alpha-D-Ribose 1-phosphate | cytosol | 2.4.2.1 | EC2756500_RS26455 or WP_000224877.1 | -
AP4AH: Ap4A hydrolase | P(1),P(4)-bis(5-adenosyl) tetraphosphate(4-) + Water => 2 ADP + 2 proton | cytosol | 3.6.1.41 | EC2756500_RS01675 | -
BPNT: 3, 5-Bisphosphate Nucleotidase | Water + adenosine 3,5-bismonophosphate(4-) => AMP + hydrogenphosphate | cytosol | 3.1.3.7, 3.1.3.97 | EC2756500_RS25475 | -
CNNH: 3,5-Cyclic-nucleotide 5-nucleotidohydrolase | 3,5-Cyclic nucleotide + Water <=> Nucleoside 5-phosphate | cytosol | - | EC2756500_RS18970 | -
CYTDK1: ATPcytidine 5-Phosphotransferase | ATP + Cytidine => ADP + CMP + proton | cytosol | 2.7.1.213, 2.7.1.48 | EC2756500_RS12475 or WP_001730155.1 or (EC2756500_RS16770 or WP_000808376.1) | -
CYTDK2: cytidine kinase (GTP) | Cytidine + GTP => CMP + GDP + proton | cytosol | 2.7.1.213, 2.7.1.48 | EC2756500_RS12475 or WP_001730155.1 or (WP_000808376.1 or EC2756500_RS16770) | -
CYTK1: Cytidylate Kinase (CMP) | ATP + CMP <=> ADP + CDP | cytosol | 2.7.4.14, 2.7.4.25 | WP_000125016.1 or EC2756500_RS06350 | -
ADK5: adenylate kinase (CTP) | AMP + CTP <=> ADP + CDP | cytosol | - | 1116012.3.756_17.peg | -
NDPK3: Nucleoside-Diphosphate Kinase (ATP:CDP) | ATP + CDP <=> ADP + CTP | cytosol | 2.7.4.6 | EC2756500_RS15300 or WP_000963837.1 | -
DCTPD2: dCTP deaminase | CTP + Water + proton => Ammonium + UTP | cytosol | 3.5.4.13 | WP_001234767.1 or EC2756500_RS12470 | -
CTPS1: CTP Synthase (NH3) | ATP + Ammonium + UTP => ADP + CTP + 2 proton + hydrogenphosphate | cytosol | 6.3.4.2 | EC2756500_RS16650 or (EC2756500_RS19830 or WP_001709313.1) | -
RNTR3: ribonucleoside-triphosphate reductase (CTP) | CTP + Reduced thioredoxin => dCTP + Water + Oxidized thioredoxin | cytosol | 1.17.4.2 | EC2756500_RS25575 | -
ADK8: adenylate kinase (dCTP) | AMP + dCTP <=> ADP + dCDP | cytosol | - | 1116012.3.756_17.peg | -
CYTK2: Cytidylate Kinase (dCMP) | ATP + dCMP <=> ADP + dCDP | cytosol | 2.7.4.13, 2.7.4.14, 2.7.4.25 | WP_000125016.1 or EC2756500_RS06350 | -
NDPK7: Nucleoside-Diphosphate Kinase (ATP:dCDP) | ATP + dCDP <=> ADP + dCTP | cytosol | 2.7.4.6 | EC2756500_RS15300 or WP_000963837.1 | -
DCTPD: dCTP deaminase | dCTP + Water + proton => dUTP + Ammonium | cytosol | 3.5.4.13 | WP_001234767.1 or EC2756500_RS12470 | -
ADK11: adenylate kinase (dUTP) | AMP + dUTP <=> ADP + dUDP | cytosol | - | 1116012.3.756_17.peg | -
NDPK6: Nucleoside-Diphosphate Kinase (ATP:dUDP) | ATP + dUDP <=> ADP + dUTP | cytosol | 2.7.4.6 | EC2756500_RS15300 or WP_000963837.1 | -
URIDK3: ATP:dUMP Phosphotransferase | ATP + dUMP <=> ADP + dUDP | cytosol | 3.2.1.18 | WP_001295237.1 or EC2756500_RS24665 or EC2756500_RS22370 | -
CYTDK4: UTPcytidine 5-phosphotransferase | Cytidine + UTP => CMP + proton + UDP | cytosol | 2.7.1.48 | EC2756500_RS12475 or WP_001730155.1 or (WP_000808376.1 or EC2756500_RS16770) | -
NDPK2: Nucleoside-Diphosphate Kinase (ATP:UDP) | ATP + UDP <=> ADP + UTP | cytosol | 2.7.4.6 | 1116012.3.2992_16.peg | -
RNTR4: ribonucleoside-triphosphate reductase (UTP) | Reduced thioredoxin + UTP => dUTP + Water + Oxidized thioredoxin | cytosol | 1.17.4.2 | EC2756500_RS25575 | -
UTPATPT: Uridine triphosphate:AMP phosphotransferase | AMP + UTP <=> ADP + UDP | cytosol | 2.7.4.10 | 1116012.3.756_17.peg | -
RNDR3: Ribonucleoside-Diphosphate Reductase (CDP) | CDP + Reduced thioredoxin => dCDP + Water + Oxidized thioredoxin | cytosol | 1.17.4.1 | EC2756500_RS13400 or (EC2756500_RS16085 and EC2756500_RS16095 and EC2756500_RS16090) or EC2756500_RS13395 | -
DGK1: Deoxyguanylate Kinase (dGMP:ATP) | ATP + dGMP <=> ADP + dGDP | cytosol | 2.7.4.12, 2.7.4.13, 2.7.4.8 | (EC2756500_RS24665 or EC2756500_RS22370 or WP_001295237.1) or (EC2756500_RS24665 or EC2756500_RS22370 or WP_001295237.1) | -
ADK9: adenylate kinase (dGTP) | AMP + dGTP <=> ADP + dGDP | cytosol | - | 1116012.3.756_17.peg | -
NDPK5: Nucleoside-Diphosphate Kinase (ATP:dGDP) | ATP + dGDP <=> ADP + dGTP | cytosol | 2.7.4.6 | EC2756500_RS15300 or WP_000963837.1 | -
DURIK1: Deoxyuridine Kinase (ATP:Deoxyuridine) | ATP + Deoxyuridine => ADP + dUMP + proton | cytosol | 2.7.1.145, 2.7.1.21 | (WP_001713299.1 or EC2756500_RS07950) or WP_001173673.1 | -
TMDS: Thymidylate Synthase | dUMP + 5,10-Methylenetetrahydrofolate => 7,8-Dihydrofolate + dTMP | cytosol | 2.1.1.45 | 1116012.3.3320_20.peg | -
DTMPK: DTMP Kinase | ATP + dTMP => ADP + dTDP | cytosol | 2.7.4.12, 2.7.4.13, 2.7.4.9 | EC2756500_RS07110 or WP_001257000.1 | -
ADK10: adenylate kinase (dTTP) | AMP + dTTP <=> ADP + dTDP | cytosol | - | 1116012.3.756_17.peg | -
NDPK4: Nucleoside-Diphosphate Kinase (ATP:dTDP) | ATP + dTDP <=> ADP + dTTP | cytosol | 2.7.4.6 | EC2756500_RS15300 or WP_000963837.1 | -
DURIPP: Deoxyuridine Phosphorylase | Deoxyuridine + hydrogenphosphate <=> 2-Deoxy-D-ribose 1-phosphate + uracil | cytosol | 2.4.2.1, 2.4.2.2, 2.4.2.3, 2.4.2.4 | EC2756500_RS26455 or WP_000224877.1 | -
GTPDPDP: guanosine-5-triphosphate,3-diphosphate diphosphatase | Guanosine 3-diphosphate 5-triphosphate + Water => proton + hydrogenphosphate + Guanosine 3,5-bis(diphosphate) | cytosol | 3.6.1.40 | EC2756500_RS23045 or WP_001299253.1 | -
PPGPPDP: guanosine-3,5-bis(diphosphate) 3-diphosphatase | Water + Guanosine 3,5-bis(diphosphate) => GDP + Diphosphate | cytosol | 3.1.7.2 | EC2756500_RS16670 or EC2756500_RS22380 | -
INSH: Inosine hydrolase | Water + Inosine => Hypoxanthine + D-ribose | cytosol | 3.2.2.8 | (EC2756500_RS13045 or EC2756500_RS01550) or WP_001463783.1 | -
NDPK1: Nucleoside-Diphosphate Kinase (ATP:GDP) | ATP + GDP <=> ADP + GTP | cytosol | 2.7.4.6 | EC2756500_RS15300 or WP_000963837.1 | -
NDPK10: Nucleoside-Diphosphate Kinase (ATP:DIDP) | ATP + dIDP <=> ADP + dITP(4-) | cytosol | 2.7.4.6 | WP_000963837.1 | -
NPPH: ATP:nucleoside-phosphate phosphotransferase | ATP + Nucleoside phosphate <=> ADP + Nucleoside diphosphate | cytosol | - | WP_001295237.1 or EC2756500_RS22370 or EC2756500_RS24665 | -
NTD6: 5-Nucleotidase (dAMP) | dAMP(2-) + Water => 2-deoxyadenosine + hydrogenphosphate | cytosol | 3.1.3.5, 3.1.3.89 | EC2756500_RS03870 | -
DADA: Deoxyadenosine Deaminase | 2-deoxyadenosine + Water + proton => Deoxyinosine + Ammonium | cytosol | 3.5.4.4 | EC2756500_RS09940 or WP_001413298.1 | -
NTD7: 5-Nucleotidase (AMP) | AMP + Water => Adenosine + hydrogenphosphate | cytosol | 3.1.3.5 | EC2756500_RS03870 | -
ADNK1: Adenosine Kinase | Adenosine + ATP => ADP + AMP + proton | cytosol | 2.7.1.20, 2.7.1.74 | EC2756500_RS01935 or WP_001269527.1 | -
NTD8: 5-Nucleotidase (dGMP) | dGMP + Water => Deoxyguanosine + hydrogenphosphate | cytosol | 3.1.3.5, 3.1.3.89 | EC2756500_RS03870 | -
PDE4: 3, 5-Cyclic-Nucleotide Phosphodiesterase | 3,5-cyclic GMP(1-) + Water => GMP + proton | cytosol | 3.1.4.17, 3.1.4.35 | EC2756500_RS18970 | -
GK1: Guanylate Kinase (GMP:ATP) | ATP + GMP <=> ADP + GDP | cytosol | 2.7.4.8 | (WP_001295237.1 or EC2756500_RS22370 or EC2756500_RS24665) or (WP_001295237.1 or EC2756500_RS22370 or EC2756500_RS24665) | -
GK2: guanylate kinase (GMPdATP) | dATP + GMP <=> dADP + GDP | cytosol | 2.7.4.8 | EC2756500_RS24665 or EC2756500_RS22370 or WP_001295237.1 | -
ADK7: adenylate kinase (dATP) | AMP + dATP <=> ADP + dADP | cytosol | - | 1116012.3.756_17.peg | -
NDPK8: Nucleoside-Diphosphate Kinase (ATP:dADP) | ATP + dADP <=> ADP + dATP | cytosol | 2.7.4.6 | EC2756500_RS15300 or WP_000963837.1 | -
r0345: ATP:AMP Phosphotransferase Ec:2.7.4.11 | ATP + dAMP(2-) <=> ADP + dADP | cytosol | 2.7.4.11 | WP_001488495.1 or EC2756500_RS03840 | -
GMPR: GMP Reductase | GMP + 2 proton + Nicotinamide adenine dinucleotide phosphate - reduced => IMP + Nicotinamide adenine dinucleotide phosphate + Ammonium | cytosol | 1.7.1.7 | 1116012.3.365.peg | -
ADSS: Adenylosuccinate Synthase | L-aspartate + GTP + IMP => N6-(1,2-Dicarboxyethyl)-AMP + GDP + 2 proton + hydrogenphosphate | cytosol | 6.3.4.4 | 1116012.3.4941.peg | -
IMPD: IMP Dehydrogenase | Water + IMP + Nicotinamide adenine dinucleotide => proton + Nicotinamide adenine dinucleotide - reduced + Xanthosine 5-phosphate | cytosol | 1.1.1.205 | 1116012.3.2980_19.peg | -
GMPS2: GMP Synthase | ATP + L-glutamine + Water + Xanthosine 5-phosphate => AMP + L-glutamate + GMP + 2 proton + Diphosphate | cytosol | 6.3.5.2 | 1116012.3.2981_17.peg | -
NTD9: 5-Nucleotidase (GMP) | GMP + Water => Guanosine + hydrogenphosphate | cytosol | 3.1.3.5 | EC2756500_RS03870 | -
GNNUC: Guanosine ribohydrolase | Guanosine + Water => Guanine + D-ribose | cytosol | 3.2.2.1 | EC2756500_RS01550 or EC2756500_RS13045 | -
GSNK: guanosine kinase | ATP + Guanosine => ADP + GMP + proton | cytosol | 2.7.1.73 | EC2756500_RS03855 | -
r1384: Guanosine Aminohydrolase | Guanosine + Water + proton <=> Ammonium + xanthosine | cytosol | 3.5.4.15 | EC2756500_RS12305 | -
XTSNH: Xanthosine hydrolase | Water + xanthosine => D-ribose + Xanthine | cytosol | 3.2.2.8 | EC2756500_RS13045 or EC2756500_RS01550 | -
NTD10: 5-Nucleotidase (XMP) | Water + Xanthosine 5-phosphate => hydrogenphosphate + xanthosine | cytosol | 3.1.3.5 | EC2756500_RS03870 | -
RNDR1: Ribonucleoside-Diphosphate Reductase (ADP) | ADP + Reduced thioredoxin => dADP + Water + Oxidized thioredoxin | cytosol | 1.17.4.1 | EC2756500_RS13400 or (EC2756500_RS16095 and EC2756500_RS16085 and EC2756500_RS16090) or EC2756500_RS13395 | -
RNDR2: Ribonucleoside-Diphosphate Reductase (GDP) | GDP + Reduced thioredoxin => dGDP + Water + Oxidized thioredoxin | cytosol | 1.17.4.1 | EC2756500_RS13400 or (EC2756500_RS16095 and EC2756500_RS16085 and EC2756500_RS16090) or EC2756500_RS13395 | -
RNDR4: Ribonucleoside-Diphosphate Reductase (UDP) | Reduced thioredoxin + UDP => dUDP + Water + Oxidized thioredoxin | cytosol | 1.17.4.1 | EC2756500_RS13400 or (EC2756500_RS16095 and EC2756500_RS16085 and EC2756500_RS16090) or EC2756500_RS13395 | -
RNTR1: ribonucleoside-triphosphate reductase (ATP) | ATP + Reduced thioredoxin => dATP + Water + Oxidized thioredoxin | cytosol | 1.17.4.2 | EC2756500_RS25575 | -
RNTR2: ribonucleoside-triphosphate reductase (GTP) | GTP + Reduced thioredoxin => dGTP + Water + Oxidized thioredoxin | cytosol | 1.17.4.2 | EC2756500_RS25575 | -
SADT: Sulfate Adenylyltransferase | ATP + proton + sulfate => 5-adenylyl sulfate(2-) + Diphosphate | cytosol | 2.7.7.4 | 1116012.3.3224_9.peg or 1116012.3.3225_10.peg | -
ADSK: Adenylyl-Sulfate Kinase | 5-adenylyl sulfate(2-) + ATP => ADP + proton + Phosphoadenosine phosphosulfate | cytosol | 2.7.1.25 | 1116012.3.3223.peg | -
TMDK1: Thymidine Kinase (ATP:Thymidine) | ATP + Thymidine => ADP + dTMP + proton | cytosol | 2.7.1.145, 2.7.1.21 | (EC2756500_RS07950 or WP_001713299.1) or WP_001173673.1 | -
UMPK: UMP Kinase | ATP + UMP <=> ADP + UDP | cytosol | 2.7.4.14, 2.7.4.22, 2.7.4.4 | (WP_001488495.1 or EC2756500_RS03840) or (EC2756500_RS22370 or EC2756500_RS24665 or WP_001295237.1) | -
CYTDK3: ITPcytidine 5-phosphotransferase | Cytidine + ITP(3-) => CMP + proton + IDP(3-) | cytosol | 2.7.4.14 | (EC2756500_RS06350 or WP_000125016.1) or (WP_000808376.1 or EC2756500_RS16770) | -
NDPK9: Nucleoside-Diphosphate Kinase (ATP:IDP) | ATP + IDP(3-) <=> ADP + ITP(3-) | cytosol | 2.7.4.6 | EC2756500_RS15300 or WP_000963837.1 | -

Genes: EC2756500_RS25470, WP_001388792.1, EC2756500_RS22475, WP_004005024.1, 1116012.3.756_17.peg, EC2756500_RS03840, WP_001488495.1, WP_004005130.1, EC2756500_RS19085, EC2756500_RS23190, EC2756500_RS01935, WP_001269527.1, EC2756500_RS18980, 1116012.3.3223.peg, 1116012.3.4941.peg, WP_001060244.1, EC2756500_RS12140, EC2756500_RS01675, EC2756500_RS25475, EC2756500_RS18970, EC2756500_RS16650, EC2756500_RS19830, WP_001709313.1, EC2756500_RS12475, WP_001730155.1, EC2756500_RS16770, WP_000808376.1, EC2756500_RS06350, WP_000125016.1, EC2756500_RS09940, WP_001413298.1, WP_001234767.1, EC2756500_RS12470, EC2756500_RS24665, EC2756500_RS22370, WP_001295237.1, EC2756500_RS07110, WP_001257000.1, WP_001713299.1, EC2756500_RS07950, WP_001173673.1, EC2756500_RS26455, WP_000224877.1, 1116012.3.365.peg, 1116012.3.2981_17.peg, EC2756500_RS01550, EC2756500_RS13045, EC2756500_RS03855, EC2756500_RS23045, WP_001299253.1, EC2756500_RS02845, EC2756500_RS17225, EC2756500_RS17230, EC2756500_RS17235, 1116012.3.2980_19.peg, WP_001463783.1, EC2756500_RS15300, WP_000963837.1, 1116012.3.2992_16.peg, EC2756500_RS03870, EC2756500_RS16670, EC2756500_RS22380, EC2756500_RS13400, EC2756500_RS16095, EC2756500_RS16085, EC2756500_RS16090, EC2756500_RS13395, EC2756500_RS25575, 1116012.3.3224_9.peg, 1116012.3.3225_10.peg, 1116012.3.3320_20.peg, EC2756500_RS12305